AGORA2 Bacteroides vulgatus CL09T03C04: Tyrosine metabolism
Organism: Bacteroides vulgatus CL09T03C04
8 reactions and 37 genes.

1. 3, 4-Dihydroxyphenylethyleneglycol:NAD+ Oxidoreductase (34DHOXPEGOX), EC 1.1.1.1
   3,4-Dihydroxymandelaldehyde + proton + Nicotinamide adenine dinucleotide - reduced <=> 3,4-Dihydroxyphenylethyleneglycol + Nicotinamide adenine dinucleotide  (cytosol)
   Genes: WP_005844938.1 or HMPREF1058_RS09135 or WP_005853699.1

2. 2-hydroxyhepta-2,4-diene-1,7-dioate isomerase (HHDDI), EC 4.1.1.68
   2-Hydroxyhepta-2-4-dienedioate <=> 2-Oxohept-3-ene-1,7-dioate  (cytosol)
   Genes: WP_005839207.1

3. 3-Maleylpyruvate cis-trans-isomerase (MPTI)
   Maleylpyruvate <=> 3-Fumarylpyruvate  (cytosol)
   Genes: WP_005845388.1 or WP_008781977.1 or WP_005847229.1 or WP_005852841.1 or WP_005845386.1 or WP_005844027.1 or WP_005847247.1

4. prephenate dehydrogenase (PPND), EC 1.3.1.12
   Nicotinamide adenine dinucleotide + Prephenate => 3-(4-hydroxyphenyl)pyruvate + Carbon dioxide + Nicotinamide adenine dinucleotide - reduced  (cytosol)
   Genes: HMPREF1058_RS14770

5. Tyrosine Transaminase (TYRTA), EC 2.6.1.1, 2.6.1.5, 2.6.1.57, 2.6.1.9
   2-Oxoglutarate + L-tyrosine <=> 3-(4-hydroxyphenyl)pyruvate + L-glutamate  (cytosol)
   Genes: (HMPREF1058_RS14790 or WP_005853495.1_A or HMPREF1058_RS06225 or HMPREF1058_RS15475 or HMPREF1058_RS01015 or WP_005851630.1 or WP_005853495.1_B or HMPREF1058_RS00785 or HMPREF1058_RS09720 or HMPREF1058_RS06515) or HMPREF1058_RS14790 or (unknown gene and (WP_005846277.1 or HMPREF1058_RS15880))

6. PrephenateNADP+ oxidoreductase(decarboxylating) (PPND2), EC 1.3.1.13
   Nicotinamide adenine dinucleotide phosphate + Prephenate => 3-(4-hydroxyphenyl)pyruvate + Carbon dioxide + Nicotinamide adenine dinucleotide phosphate - reduced  (cytosol)
   Genes: HMPREF1058_RS14770

7. ATP:[protein]-L-tyrosine O-phosphotransferase (receptor-type) (PTPT)
   ATP + proton + Protein tyrosine <=> Protein Tyrosine Phosphate + ADP  (cytosol)
   Genes: WP_005842249.1 or WP_005845177.1 or WP_005851718.1 or WP_005848761.1 or WP_005847936.1 or WP_005852097.1 or WP_008782109.1 or WP_005849262.1 or WP_005850161.1 or WP_005852897.1 or WP_005849696.1 or WP_005848814.1

8. Catechol O-Methyltransferase (RE2124C), EC 2.1.1.6
   S-Adenosyl-L-methionine + Tyramine => N-methyltyraminium + S-Adenosyl-L-homocysteine + proton  (cytosol)
   Genes: HMPREF1058_RS01545

Genes: WP_005844938.1, HMPREF1058_RS09135, WP_005853699.1, WP_005839207.1, WP_005845388.1, WP_008781977.1, WP_005847229.1, WP_005852841.1, WP_005845386.1, WP_005844027.1, WP_005847247.1, HMPREF1058_RS14770, WP_005842249.1, WP_005845177.1, WP_005851718.1, WP_005848761.1, WP_005847936.1, WP_005852097.1, WP_008782109.1, WP_005849262.1, WP_005850161.1, WP_005852897.1, WP_005849696.1, WP_005848814.1, HMPREF1058_RS01545, HMPREF1058_RS14790, WP_005853495.1_A, HMPREF1058_RS06225, HMPREF1058_RS15475, HMPREF1058_RS01015, WP_005851630.1, WP_005853495.1_B, HMPREF1058_RS00785, HMPREF1058_RS09720, HMPREF1058_RS06515, WP_005846277.1, HMPREF1058_RS15880